Organism: Saccharomyces cerevisiae S288C
Source: YMDB

Proteins
Probable 1-acyl-sn-glycerol-3-phosphate acyltransferase (SLC1, YDL052C, P33333); Glycerol-3-phosphate O-acyltransferase 1 (GPT1, YBL011W, P32784); Glycerol-3-phosphate O-acyltransferase 2 (GPT2, YKR067W, P36148); Lysophospholipid acyltransferase (ALE1, YOR175C, Q08548); CDP-diacylglycerol--glycerol-3-phosphate 3-phosphatidyltransferase (PGS1, YCL004W, P25578); Phosphatidate cytidylyltransferase (CDS1, YBR029C, P38221); Cardiolipin synthase (CRD1, YDL142C, Q07560); Lipase 5 (TGL5, YOR081C, Q12043); Lipase 4 (TGL4, YKR089C, P36165); Phosphatidylglycerophosphatase GEP4, mitochondrial (GEP4, YHR100C, P38812); Taz1p (N1NWI7); Cld1p (N1P9W4); Mitochondrial distribution and morphology protein 35 (MDM35, YKL053C-A, O60200); Mitochondrial distribution and morphology protein 10 (MDM10, YAL010C, P18409); Maintenance of mitochondrial morphology protein 1 (MMM1, YLL006W, P41800); Mitochondrial distribution and morphology protein 34 (MDM34, YGL219C, P53083); Phosphatidate cytidylyltransferase, mitochondrial (TAM41, YGR046W, P53230); Protein UPS1, mitochondrial (UPS1, YLR193C, Q05776); Lysophosphatidic acid:oleoyl-CoA acyltransferase 1 (LOA1, YPR139C, Q06508); Mitochondrial distribution and morphology protein 12 (MDM12, YOL009C, Q92328)

Metabolites
Coenzyme A; Glycerol 3-phosphate; Pyrophosphate; LPA(16:0/0:0); Cytidine triphosphate; Palmityl-CoA; Dihydroxyacetone phosphate; Cytidine monophosphate; NADPH; NADP; hexadec-2-enoyl-CoA; palmitoyl-CoA; hydron; water; phosphate; PA(16:0/16:1(9Z)); CL(12:0/14:0/15:1(9Z)/29:0); 1-MLCL(0:0/16:0/16:0/16:0); 2-MLCL(16:0/16:0/16:0/0:0); CDP-DG(12:0/14:0); CDP-DG(15:1(9Z)/29:0); PA(12:0/14:0); PGP(16:0/16:0); PG(16:0/16:0); Glycerone phosphate

Reactions of these enzymes among the pathway's metabolites
1. PA(12:0/14:0) + Hydrogen Ion + Cytidine triphosphate => Pyrophosphate + CDP-DG(12:0/14:0); enzyme: Phosphatidate cytidylyltransferase (CDS1), Phosphatidate cytidylyltransferase, mitochondrial (TAM41)
2. CDP-DG(12:0/14:0) + Glycerol 3-phosphate => PGP(16:0/16:0) + Hydrogen Ion + Cytidine monophosphate; enzyme: CDP-diacylglycerol--glycerol-3-phosphate 3-phosphatidyltransferase (PGS1)
3. PGP(16:0/16:0) + water => phosphate + PG(16:0/16:0); enzyme: Phosphatidylglycerophosphatase GEP4, mitochondrial (GEP4)
4. PG(16:0/16:0) + CDP-DG(15:1(9Z)/29:0) => Cytidine monophosphate + Hydrogen Ion + CL(12:0/14:0/15:1(9Z)/29:0); enzyme: Cardiolipin synthase (CRD1)
5. CL(12:0/14:0/15:1(9Z)/29:0) => 1-MLCL(0:0/16:0/16:0/16:0); enzyme: Cld1p (N1P9W4)
6. 2-MLCL(16:0/16:0/16:0/0:0) => CL(12:0/14:0/15:1(9Z)/29:0); enzyme: Taz1p (N1NWI7)

Pathway: Cardiolipin Biosynthesis CL(12:0/14:0/15:1(9Z)/29:0) (PW006193)